AGORA 1.03 Aggregatibacter aphrophilus NJ8700: Peptide metabolism
Organism: Aggregatibacter aphrophilus NJ8700
18 reactions and 5 genes.

reaction | equation | compartment | EC | gene rule | PMID
Hydrolysis of L-alanyl-L-aspartate | L-alanyl-L-aspartate + H2O <-> L-alanine + L-aspartate(1-) | cytosol | - | g.2675.peg.1735 or g.2675.peg.1429 or g.2675.peg.1323 or g.2675.peg.256 or g.2675.peg.1069 | -
Hydrolysis of L-alanyl-L-glutamine | L-alanyl-L-glutamine + H2O <-> L-alanine + L-glutamine | cytosol | - | g.2675.peg.1735 or g.2675.peg.1429 or g.2675.peg.1323 or g.2675.peg.256 or g.2675.peg.1069 | -
Hydrolysis of L-alanyl-L-glutamate | L-alanyl-L-glutamate + H2O <-> L-alanine + L-glutamate(1-) | cytosol | - | g.2675.peg.1735 or g.2675.peg.1429 or g.2675.peg.1323 or g.2675.peg.256 or g.2675.peg.1069 | -
Hydrolysis of L-alanylglycine | L-alanylglycine + H2O <-> L-alanine + Glycine | cytosol | - | g.2675.peg.1735 or g.2675.peg.1429 or g.2675.peg.1323 or g.2675.peg.256 or g.2675.peg.1069 | -
Hydrolysis of L-alanyl-L-histidine | L-alanyl-L-histidine + H2O <-> L-alanine + L-histidine | cytosol | - | g.2675.peg.1735 or g.2675.peg.1429 or g.2675.peg.1323 or g.2675.peg.256 or g.2675.peg.1069 | -
Hydrolysis of L-alanyl-L-leucine | L-alanyl-L-leucine + H2O <-> L-alanine + L-leucine | cytosol | - | g.2675.peg.1735 or g.2675.peg.1429 or g.2675.peg.1323 or g.2675.peg.256 or g.2675.peg.1069 | -
Hydrolysis of L-alanyl-L-threonine | L-alanyl-L-threonine + H2O <-> L-alanine + L-threonine | cytosol | - | g.2675.peg.1735 or g.2675.peg.1429 or g.2675.peg.1323 or g.2675.peg.256 or g.2675.peg.1069 | -
Hydrolysis of L-methionyl-L-alanine | H2O + L-methionyl-L-alanine <-> L-alanine + L-methionine | cytosol | - | g.2675.peg.1735 or g.2675.peg.1429 or g.2675.peg.1323 or g.2675.peg.256 or g.2675.peg.1069 | -
Hydrolysis of Glycyl-L-methionine | Glycyl-L-methionine + H2O <-> Glycine + L-methionine | cytosol | - | g.2675.peg.1735 or g.2675.peg.1429 or g.2675.peg.1323 or g.2675.peg.256 or g.2675.peg.1069 | -
Hydrolysis of Glycyl-L-asparagine | Glycyl-L-asparagine + H2O <-> L-asparagine + Glycine | cytosol | - | g.2675.peg.1735 or g.2675.peg.1429 or g.2675.peg.1323 or g.2675.peg.256 or g.2675.peg.1069 | -
Hydrolysis of Glycyl-L-aspartate | Glycyl-L-aspartate + H2O <-> L-aspartate(1-) + Glycine | cytosol | - | g.2675.peg.1735 or g.2675.peg.1429 or g.2675.peg.1323 or g.2675.peg.256 or g.2675.peg.1069 | -
Hydrolysis of Glycyl-L-glutamine | Glycyl-L-glutamine + H2O <-> L-glutamine + Glycine | cytosol | - | g.2675.peg.1735 or g.2675.peg.1429 or g.2675.peg.1323 or g.2675.peg.256 or g.2675.peg.1069 | -
Hydrolysis of Glycyl-L-glutamate | Glycyl-L-glutamate + H2O <-> L-glutamate(1-) + Glycine | cytosol | - | g.2675.peg.1735 or g.2675.peg.1429 or g.2675.peg.1323 or g.2675.peg.256 or g.2675.peg.1069 | -
Hydrolysis of Glycylleucine | Glycylleucine + H2O <-> Glycine + L-leucine | cytosol | 3.4.11.2 | g.2675.peg.1735 or g.2675.peg.1429 or g.2675.peg.1323 or g.2675.peg.256 or g.2675.peg.1069 | -
Hydrolysis of Glycylphenylalanine | Glycylphenylalanine + H2O <-> Glycine + L-phenylalanine | cytosol | 3.4.11.2, 3.4.13 | g.2675.peg.1735 or g.2675.peg.1429 or g.2675.peg.1323 or g.2675.peg.256 or g.2675.peg.1069 | -
Hydrolysis of Prolylglycine | Glycylproline + H2O <-> Glycine + L-proline | cytosol | 3.4.13.18 | g.2675.peg.1735 or g.2675.peg.1429 or g.2675.peg.1323 or g.2675.peg.256 or g.2675.peg.1069 | -
Hydrolysis of Glycyl-L-tyrosine | Glycyl-L-tyrosine + H2O <-> Glycine + L-tyrosine | cytosol | - | g.2675.peg.1735 or g.2675.peg.1429 or g.2675.peg.1323 or g.2675.peg.256 or g.2675.peg.1069 | -
Gly-Cys aminopeptidase | Gly-Cys + H2O -> L-cysteine + Glycine | cytosol | - | g.2675.peg.1735 or g.2675.peg.1429 or g.2675.peg.1323 or g.2675.peg.256 or g.2675.peg.1069 | -

Genes: g.2675.peg.1735, g.2675.peg.1429, g.2675.peg.1323, g.2675.peg.256, g.2675.peg.1069